Cardiolipin Biosynthesis CL(i-14:0/i-14:0/a-13:0/i-19:0) (SMP0062323, PW063275)

Organism: Homo sapiens
Category: Metabolite Pathway / Disease

Description:
Cardiolipin (CL) is an important component of the inner mitochondrial membrane where it constitutes about 20% of the total lipid composition. It is essential for the optimal function of numerous enzymes that are involved in mitochondrial energy metabolism. (Wikipedia) Cardiolipin biosynthesis occurs mainly in the mitochondria, but there also exists an alternative synthesis route for CDP-diacylglycerol that takes place in the endoplasmic reticulum. This second route may supplement this pathway. All membrane-localized enzymes are coloured dark green in the image. First, dihydroxyacetone phosphate (or glycerone phosphate) from glycolysis is used by the cytosolic enzyme glycerol-3-phosphate dehydrogenase [NAD(+)] to synthesize sn-glycerol 3-phosphate. Second, the mitochondrial outer membrane enzyme glycerol-3-phosphate acyltransferase esterifies an acyl-group to the sn-1 position of sn-glycerol 3-phosphate to form 1-acyl-sn-glycerol 3-phosphate (lysophosphatidic acid or LPA). Third, the enzyme 1-acyl-sn-glycerol-3-phosphate acyltransferase converts LPA into phosphatidic acid (PA or 1,2-diacyl-sn-glycerol 3-phosphate) by esterifying an acyl-group to the sn-2 position of the glycerol backbone. PA is then transferred to the inner mitochondrial membrane to continue cardiolipin synthesis. Fourth, magnesium-dependent phosphatidate cytidylyltransferase catalyzes the conversion of PA into CDP-diacylglycerol. Fifth, CDP-diacylglycerol--glycerol-3-phosphate 3-phosphatidyltransferase synthesizes phosphatidylglycerophosphate (PGP). Sixth, phosphatidylglycerophosphatase and protein-tyrosine phosphatase dephosphorylates PGP to form phosphatidylglycerol (PG). Last, cardiolipin synthase catalyzes the synthesis of cardiolipin by transferring a phosphatidyl group from a second CDP-diacylglycerol to PG. It requires a divalent metal cation cofactor. Newly synthesized cardiolipins undergo remodeling, a process carried out by the enzyme tafazzin. A mutated tafazzin gene disrupts this post-synthetic remodeling and causes Barth syndrome (BTHS), an X-linked human disease (PMID: 16973164). BTHS patients seem to lack acyl specificity and consequently, many potential cardiolipin species can exist (PMID: 16226238).

Proteins:
Phosphatidate cytidylyltransferase 2 (CDS2, O95674); Cardiolipin synthase (CRLS1, Q9UJA2); CDP-diacylglycerol--glycerol-3-phosphate 3-phosphatidyltransferase, mitochondrial (PGS1, Q32NB8); Glycerol-3-phosphate acyltransferase 1, mitochondrial (GPAM, Q9HCL2); Glycerol-3-phosphate dehydrogenase [NAD(+)], cytoplasmic (GPD1, P21695); Phosphatidylglycerophosphatase and protein-tyrosine phosphatase 1 (PTPMT1, Q8WUK0); 1-acyl-sn-glycerol-3-phosphate acyltransferase epsilon (AGPAT5, Q9NUQ2)

Metabolites:
CDP-DG(a-13:0/i-19:0); CDP-DG(i-14:0/i-14:0); CL(i-14:0/i-14:0/a-13:0/i-19:0); Coenzyme A; Cytidine monophosphate; Cytidine triphosphate; Dihydroxyacetone phosphate; Glycerol 3-phosphate; Hydrogen Ion; Isotetradecanoyl-CoA; LPA(i-14:0/0:0); NAD; NADH; PA(i-14:0/i-14:0); PG(i-14:0/i-14:0); PGP(i-14:0/i-14:0); Phosphate; Pyrophosphate; Water

Steps:
1. NADH + Dihydroxyacetone phosphate + Hydrogen Ion => NAD + Glycerol 3-phosphate; catalyst: Glycerol-3-phosphate dehydrogenase [NAD(+)], cytoplasmic (GPD1)
2. Isotetradecanoyl-CoA + Glycerol 3-phosphate => Coenzyme A + LPA(i-14:0/0:0); catalyst: Glycerol-3-phosphate acyltransferase 1, mitochondrial (GPAM)
3. LPA(i-14:0/0:0) + Isotetradecanoyl-CoA => Coenzyme A + PA(i-14:0/i-14:0); catalyst: 1-acyl-sn-glycerol-3-phosphate acyltransferase epsilon (AGPAT5)
4. PA(i-14:0/i-14:0) + Cytidine triphosphate => CDP-DG(i-14:0/i-14:0) + Pyrophosphate; catalyst: Phosphatidate cytidylyltransferase 2 (CDS2); EC 2.7.7.41
5. CDP-DG(i-14:0/i-14:0) + Glycerol 3-phosphate => Cytidine monophosphate + PGP(i-14:0/i-14:0); catalyst: CDP-diacylglycerol--glycerol-3-phosphate 3-phosphatidyltransferase, mitochondrial (PGS1); EC 2.7.8.5
6. PGP(i-14:0/i-14:0) + Water => PG(i-14:0/i-14:0) + Phosphate; catalyst: Phosphatidylglycerophosphatase and protein-tyrosine phosphatase 1 (PTPMT1)
7. PG(i-14:0/i-14:0) + CDP-DG(a-13:0/i-19:0) => Cytidine monophosphate + CL(i-14:0/i-14:0/a-13:0/i-19:0); catalyst: Cardiolipin synthase (CRLS1)

Linked pathways:
Glycolysis via Dihydroxyacetone phosphate

References:
PMID 16678169, PMID 21173190, PMID 22409430, PMID 18238778, PMID 16460752, PMID 24549054, PMID 7772607, PMID 14702039, PMID 17974005